Pathway: Degradation of aromatic compounds - Pseudomonas stagnisoli
KEGG pathway pstp01220
Organism: Pseudomonas stagnisoli (Prokaryotes > Bacteria > other Gammaproteobacteria > Pseudomonas)
Projected from a reference pathway through KEGG orthologs, so not all of it need apply to this organism.
Only part of this genome's gene assignments is listed here.
Class: Pathway map

Microorganisms are known to be capable of degrading diverse chemical substances including man-made chemicals in the environment that are mostly aromatic compounds. This diagram illustrates combination patterns of reaction modules for biodegradation of aromatic compounds, consisting of three main types of ring dihydroxylation modules, followed by meta- or ortho-cleavage modules, together with an optional preprocessing module for converting methyl group to carboxyl group on the aromatic ring.

Reactions
- 2-Carboxy-2,5-dihydro-5-oxofuran-2-acetate => 2-Oxo-2,3-dihydrofuran-5-acetate. 2-Carboxy-2,5-dihydro-5-oxofuran-2-acetate <=> 2-Oxo-2,3-dihydrofuran-5-acetate + CO2 (R03470, EC 4.1.1.44). Catalysed by 4-carboxymuconolactone decarboxylase: ACOAPY_17760.
- Phenol => 4-Hydroxybenzoate. 4-Hydroxybenzoate <=> Phenol + CO2 (R01238, EC 4.1.1.61). Catalysed by flavin prenyltransferase: ubiX (ACOAPY_18480).
